# Metabolic pathways - Saccharomyces cerevisiae (budding yeast) (part 1 of 8)
KEGG pathway sce01100
Organism: Saccharomyces cerevisiae (budding yeast) (Eukaryotes > Fungi > Ascomycetes > Saccharomycetes)
Class: Pathway map

Fatty acid biosynthesis, elongation (module M00083, complete in this genome)
Step 1: Acetyl-[acyl-carrier protein] + Malonyl-[acyl-carrier protein] <=> Acetoacetyl-[acp]. Acetyl-[acyl-carrier protein] + Malonyl-[acyl-carrier protein] <=> Acetoacetyl-[acp] + CO2 + Acyl-carrier protein (R04355, EC 2.3.1.179, 2.3.1.86). Catalysed by fatty acid synthase subunit alpha, fungi type: FAS2 (YPL231W); 3-oxoacyl-[acyl-carrier-protein] synthase II: CEM1 (YER061C).
Step 2: Acetoacetyl-[acp] <=> (3R)-3-Hydroxybutanoyl-[acyl-carrier protein]. (3R)-3-Hydroxybutanoyl-[acyl-carrier protein] + NADP+ <=> Acetoacetyl-[acp] + NADPH + H+ (R04533, EC 1.1.1.100, 2.3.1.86). Catalysed by 3-oxoacyl-[acyl-carrier protein] reductase: OAR1 (YKL055C); fatty acid synthase subunit alpha, fungi type: FAS2.
Step 3: (3R)-3-Hydroxybutanoyl-[acyl-carrier protein] <=> But-2-enoyl-[acyl-carrier protein]. (3R)-3-Hydroxybutanoyl-[acyl-carrier protein] <=> But-2-enoyl-[acyl-carrier protein] + H2O (R04428, EC 2.3.1.86, 4.2.1.-). Catalysed by fatty acid synthase subunit beta, fungi type: FAS1 (YKL182W); 3-hydroxyacyl-thioester dehydratase, fungi type: HTD2 (YHR067W).
Step 4: But-2-enoyl-[acyl-carrier protein] <=> Butyryl-[acp]. Butyryl-[acp] + NADP+ <=> But-2-enoyl-[acyl-carrier protein] + NADPH + H+ (R04430, EC 2.3.1.86, 1.3.1.-). Catalysed by fatty acid synthase subunit beta, fungi type: FAS1; mitochondrial enoyl-[acyl-carrier protein] reductase / trans-2-enoyl-CoA reductase: ETR1 (YBR026C).
Step 5: Butyryl-[acp] + Malonyl-[acyl-carrier protein] <=> 3-Oxohexanoyl-[acp]. Butyryl-[acp] + Malonyl-[acyl-carrier protein] <=> 3-Oxohexanoyl-[acp] + CO2 + Acyl-carrier protein (R04952, EC 2.3.1.179, 2.3.1.86). Catalysed by fatty acid synthase subunit alpha, fungi type: FAS2; 3-oxoacyl-[acyl-carrier-protein] synthase II: CEM1.
Step 6: 3-Oxohexanoyl-[acp] <=> (3R)-3-Hydroxyhexanoyl-[acyl-carrier protein]. (3R)-3-Hydroxyhexanoyl-[acyl-carrier protein] + NADP+ <=> 3-Oxohexanoyl-[acp] + NADPH + H+ (R04953, EC 1.1.1.100, 2.3.1.86). Catalysed by 3-oxoacyl-[acyl-carrier protein] reductase: OAR1; fatty acid synthase subunit alpha, fungi type: FAS2.
Step 7: (3R)-3-Hydroxyhexanoyl-[acyl-carrier protein] <=> trans-Hex-2-enoyl-[acp]. (3R)-3-Hydroxyhexanoyl-[acyl-carrier protein] <=> trans-Hex-2-enoyl-[acp] + H2O (R04954, EC 2.3.1.86, 4.2.1.-). Catalysed by fatty acid synthase subunit beta, fungi type: FAS1; 3-hydroxyacyl-thioester dehydratase, fungi type: HTD2.
Step 8: trans-Hex-2-enoyl-[acp] <=> Hexanoyl-[acp]. Hexanoyl-[acp] + NADP+ <=> trans-Hex-2-enoyl-[acp] + NADPH + H+ (R04956, EC 2.3.1.86, 1.3.1.-). Catalysed by fatty acid synthase subunit beta, fungi type: FAS1; mitochondrial enoyl-[acyl-carrier protein] reductase / trans-2-enoyl-CoA reductase: ETR1.
Step 9: Hexanoyl-[acp] + Malonyl-[acyl-carrier protein] <=> 3-Oxooctanoyl-[acp]. Hexanoyl-[acp] + Malonyl-[acyl-carrier protein] <=> 3-Oxooctanoyl-[acp] + CO2 + Acyl-carrier protein (R04957, EC 2.3.1.179, 2.3.1.86). Catalysed by fatty acid synthase subunit alpha, fungi type: FAS2; 3-oxoacyl-[acyl-carrier-protein] synthase II: CEM1.
Step 10: 3-Oxooctanoyl-[acp] <=> (3R)-3-Hydroxyoctanoyl-[acyl-carrier protein]. (3R)-3-Hydroxyoctanoyl-[acyl-carrier protein] + NADP+ <=> 3-Oxooctanoyl-[acp] + NADPH + H+ (R04536, EC 1.1.1.100, 2.3.1.86). Catalysed by 3-oxoacyl-[acyl-carrier protein] reductase: OAR1; fatty acid synthase subunit alpha, fungi type: FAS2.
Step 11: (3R)-3-Hydroxyoctanoyl-[acyl-carrier protein] <=> trans-Oct-2-enoyl-[acp]. (3R)-3-Hydroxyoctanoyl-[acyl-carrier protein] <=> trans-Oct-2-enoyl-[acp] + H2O (R04537, EC 2.3.1.86, 4.2.1.-). Catalysed by fatty acid synthase subunit beta, fungi type: FAS1; 3-hydroxyacyl-thioester dehydratase, fungi type: HTD2.
Step 12: trans-Oct-2-enoyl-[acp] <=> Octanoyl-[acp]. Octanoyl-[acp] + NADP+ <=> trans-Oct-2-enoyl-[acp] + NADPH + H+ (R04959, EC 2.3.1.86, 1.3.1.-). Catalysed by fatty acid synthase subunit beta, fungi type: FAS1; mitochondrial enoyl-[acyl-carrier protein] reductase / trans-2-enoyl-CoA reductase: ETR1.
Step 13: Octanoyl-[acp] + Malonyl-[acyl-carrier protein] <=> 3-Oxodecanoyl-[acp]. Octanoyl-[acp] + Malonyl-[acyl-carrier protein] <=> 3-Oxodecanoyl-[acp] + CO2 + Acyl-carrier protein (R04960, EC 2.3.1.179, 2.3.1.86). Catalysed by fatty acid synthase subunit alpha, fungi type: FAS2; 3-oxoacyl-[acyl-carrier-protein] synthase II: CEM1.
Step 14: 3-Oxodecanoyl-[acp] <=> (3R)-3-Hydroxydecanoyl-[acyl-carrier protein]. (3R)-3-Hydroxydecanoyl-[acyl-carrier protein] + NADP+ <=> 3-Oxodecanoyl-[acp] + NADPH (R04534, EC 1.1.1.100, 2.3.1.86). Catalysed by 3-oxoacyl-[acyl-carrier protein] reductase: OAR1; fatty acid synthase subunit alpha, fungi type: FAS2.
Step 15: (3R)-3-Hydroxydecanoyl-[acyl-carrier protein] <=> trans-Dec-2-enoyl-[acp]. (3R)-3-Hydroxydecanoyl-[acyl-carrier protein] <=> trans-Dec-2-enoyl-[acp] + H2O (R04535, EC 2.3.1.86, 4.2.1.-). Catalysed by fatty acid synthase subunit beta, fungi type: FAS1; 3-hydroxyacyl-thioester dehydratase, fungi type: HTD2.
Step 16: trans-Dec-2-enoyl-[acp] <=> Decanoyl-[acp]. Decanoyl-[acp] + NADP+ <=> trans-Dec-2-enoyl-[acp] + NADPH + H+ (R04962, EC 2.3.1.86, 1.3.1.-). Catalysed by fatty acid synthase subunit beta, fungi type: FAS1; mitochondrial enoyl-[acyl-carrier protein] reductase / trans-2-enoyl-CoA reductase: ETR1.
Step 17: Decanoyl-[acp] + Malonyl-[acyl-carrier protein] <=> 3-Oxododecanoyl-[acp]. Decanoyl-[acp] + Malonyl-[acyl-carrier protein] <=> 3-Oxododecanoyl-[acp] + CO2 + Acyl-carrier protein (R04963, EC 2.3.1.179, 2.3.1.86). Catalysed by fatty acid synthase subunit alpha, fungi type: FAS2; 3-oxoacyl-[acyl-carrier-protein] synthase II: CEM1.
Step 18: 3-Oxododecanoyl-[acp] <=> (3R)-3-Hydroxydodecanoyl-[acyl-carrier protein]. (3R)-3-Hydroxydodecanoyl-[acyl-carrier protein] + NADP+ <=> 3-Oxododecanoyl-[acp] + NADPH + H+ (R04964, EC 1.1.1.100, 2.3.1.86). Catalysed by 3-oxoacyl-[acyl-carrier protein] reductase: OAR1; fatty acid synthase subunit alpha, fungi type: FAS2.
Step 19: (3R)-3-Hydroxydodecanoyl-[acyl-carrier protein] <=> trans-Dodec-2-enoyl-[acp]. (3R)-3-Hydroxydodecanoyl-[acyl-carrier protein] <=> trans-Dodec-2-enoyl-[acp] + H2O (R04965, EC 2.3.1.86, 4.2.1.-). Catalysed by fatty acid synthase subunit beta, fungi type: FAS1; 3-hydroxyacyl-thioester dehydratase, fungi type: HTD2.
Step 20: trans-Dodec-2-enoyl-[acp] <=> Dodecanoyl-[acyl-carrier protein]. Dodecanoyl-[acyl-carrier protein] + NADP+ <=> trans-Dodec-2-enoyl-[acp] + NADPH + H+ (R04725, EC 2.3.1.86, 1.3.1.-). Catalysed by fatty acid synthase subunit beta, fungi type: FAS1; mitochondrial enoyl-[acyl-carrier protein] reductase / trans-2-enoyl-CoA reductase: ETR1.
Step 21: Dodecanoyl-[acyl-carrier protein] + Malonyl-[acyl-carrier protein] <=> 3-Oxotetradecanoyl-[acp]. Dodecanoyl-[acyl-carrier protein] + Malonyl-[acyl-carrier protein] <=> 3-Oxotetradecanoyl-[acp] + CO2 + Acyl-carrier protein (R04726, EC 2.3.1.179, 2.3.1.86). Catalysed by fatty acid synthase subunit alpha, fungi type: FAS2; 3-oxoacyl-[acyl-carrier-protein] synthase II: CEM1.
Step 22: 3-Oxotetradecanoyl-[acp] <=> (3R)-3-Hydroxytetradecanoyl-[acyl-carrier protein]. (3R)-3-Hydroxytetradecanoyl-[acyl-carrier protein] + NADP+ <=> 3-Oxotetradecanoyl-[acp] + NADPH + H+ (R04566, EC 1.1.1.100, 2.3.1.86). Catalysed by 3-oxoacyl-[acyl-carrier protein] reductase: OAR1; fatty acid synthase subunit alpha, fungi type: FAS2.
Step 23: (3R)-3-Hydroxytetradecanoyl-[acyl-carrier protein] <=> trans-Tetradec-2-enoyl-[acp]. (3R)-3-Hydroxytetradecanoyl-[acyl-carrier protein] <=> trans-Tetradec-2-enoyl-[acp] + H2O (R04568, EC 2.3.1.86, 4.2.1.-). Catalysed by fatty acid synthase subunit beta, fungi type: FAS1; 3-hydroxyacyl-thioester dehydratase, fungi type: HTD2.
Step 24: trans-Tetradec-2-enoyl-[acp] <=> Tetradecanoyl-[acp]. Tetradecanoyl-[acp] + NADP+ <=> trans-Tetradec-2-enoyl-[acp] + NADPH + H+ (R04967, EC 2.3.1.86, 1.3.1.-). Catalysed by fatty acid synthase subunit beta, fungi type: FAS1; mitochondrial enoyl-[acyl-carrier protein] reductase / trans-2-enoyl-CoA reductase: ETR1.
Step 25: Tetradecanoyl-[acp] + Malonyl-[acyl-carrier protein] <=> 3-Oxohexadecanoyl-[acp]. Tetradecanoyl-[acp] + Malonyl-[acyl-carrier protein] <=> 3-Oxohexadecanoyl-[acp] + CO2 + Acyl-carrier protein (R04968, EC 2.3.1.179, 2.3.1.86). Catalysed by fatty acid synthase subunit alpha, fungi type: FAS2; 3-oxoacyl-[acyl-carrier-protein] synthase II: CEM1.
Step 26: 3-Oxohexadecanoyl-[acp] <=> (3R)-3-Hydroxypalmitoyl-[acyl-carrier protein]. (3R)-3-Hydroxypalmitoyl-[acyl-carrier protein] + NADP+ <=> 3-Oxohexadecanoyl-[acp] + NADPH + H+ (R04543, EC 1.1.1.100, 2.3.1.86). Catalysed by 3-oxoacyl-[acyl-carrier protein] reductase: OAR1; fatty acid synthase subunit alpha, fungi type: FAS2.
Step 27: (3R)-3-Hydroxypalmitoyl-[acyl-carrier protein] <=> trans-Hexadec-2-enoyl-[acp]. (3R)-3-Hydroxypalmitoyl-[acyl-carrier protein] <=> trans-Hexadec-2-enoyl-[acp] + H2O (R04544, EC 2.3.1.86, 4.2.1.-). Catalysed by fatty acid synthase subunit beta, fungi type: FAS1; 3-hydroxyacyl-thioester dehydratase, fungi type: HTD2.
Step 28: trans-Hexadec-2-enoyl-[acp] <=> Hexadecanoyl-[acp]. Hexadecanoyl-[acp] + NADP+ <=> trans-Hexadec-2-enoyl-[acp] + NADPH + H+ (R04970, EC 2.3.1.86, 1.3.1.-). Catalysed by fatty acid synthase subunit beta, fungi type: FAS1; mitochondrial enoyl-[acyl-carrier protein] reductase / trans-2-enoyl-CoA reductase: ETR1.

Ergocalciferol biosynthesis, FPP => ergosterol/ergocalciferol (module M00102, complete in this genome)
Step 1: trans,trans-Farnesyl diphosphate <=> Presqualene diphosphate. 2 trans,trans-Farnesyl diphosphate <=> Diphosphate + Presqualene diphosphate (R00702, EC 2.5.1.21). Catalysed by farnesyl-diphosphate farnesyltransferase: ERG9 (YHR190W).
Step 2: Presqualene diphosphate <=> Squalene. Presqualene diphosphate + NADPH + H+ <=> Diphosphate + Squalene + NADP+ (R02872, EC 2.5.1.21). Catalysed by farnesyl-diphosphate farnesyltransferase: ERG9.
Step 3: Squalene <=> (S)-2,3-Epoxysqualene. Squalene + Oxygen + [Reduced NADPH---hemoprotein reductase] <=> (S)-2,3-Epoxysqualene + [Oxidized NADPH---hemoprotein reductase] + H2O (R02874, EC 1.14.14.17). Catalysed by squalene monooxygenase: ERG1 (YGR175C).
Step 4: (S)-2,3-Epoxysqualene <=> Lanosterol (R03199, EC 5.4.99.7). Catalysed by lanosterol synthase: ERG7 (YHR072W).
Step 5: Lanosterol <=> 4,4-Dimethyl-5alpha-cholesta-8,14,24-trien-3beta-ol. Lanosterol + 3 [Reduced NADPH---hemoprotein reductase] + 3 Oxygen <=> 4,4-Dimethyl-5alpha-cholesta-8,14,24-trien-3beta-ol + Formate + 3 [Oxidized NADPH---hemoprotein reductase] + 4 H2O (R05640, EC 1.14.14.154). Catalysed by sterol 14alpha-demethylase: ERG11 (YHR007C).
Step 6: 4,4-Dimethyl-5alpha-cholesta-8,14,24-trien-3beta-ol <=> 14-Demethyllanosterol. 14-Demethyllanosterol + NADP+ <=> 4,4-Dimethyl-5alpha-cholesta-8,14,24-trien-3beta-ol + NADPH + H+ (R05639, EC 1.3.1.70). Catalysed by Delta14-sterol reductase: ERG24 (YNL280C).
Step 7: 14-Demethyllanosterol <=> 4alpha-Methylzymosterol-4-carboxylate. 14-Demethyllanosterol + 6 Ferrocytochrome b5 + 3 Oxygen + 6 H+ <=> 4alpha-Methylzymosterol-4-carboxylate + 6 Ferricytochrome b5 + 4 H2O (R07509, EC 1.14.18.9). Catalysed by methylsterol monooxygenase: ERG25 (YGR060W).
Step 8: 4alpha-Methylzymosterol-4-carboxylate <=> 3-Keto-4-methylzymosterol. 4alpha-Methylzymosterol-4-carboxylate + NADP+ <=> 3-Keto-4-methylzymosterol + NADPH + H+ + CO2 (R07494, EC 1.1.1.170). Catalysed by sterol-4alpha-carboxylate 3-dehydrogenase (decarboxylating): ERG26 (YGL001C).
Step 9: 3-Keto-4-methylzymosterol <=> 4alpha-Methylzymosterol. 3-Keto-4-methylzymosterol + NADPH + H+ <=> 4alpha-Methylzymosterol + NADP+ (R07495, EC 1.1.1.270). Catalysed by 3-keto steroid reductase: ERG27 (YLR100W).
Step 10: 4alpha-Methylzymosterol <=> 4alpha-Carboxy-5alpha-cholesta-8,24-dien-3beta-ol. 4alpha-Methylzymosterol + 6 Ferrocytochrome b5 + 3 Oxygen + 6 H+ <=> 4alpha-Carboxy-5alpha-cholesta-8,24-dien-3beta-ol + 6 Ferricytochrome b5 + 4 H2O (R12403, EC 1.14.18.9). Catalysed by methylsterol monooxygenase: ERG25.
Step 11: 4alpha-Carboxy-5alpha-cholesta-8,24-dien-3beta-ol <=> Zymosterone. 4alpha-Carboxy-5alpha-cholesta-8,24-dien-3beta-ol + NADP+ <=> Zymosterone + NADPH + H+ + CO2 (R12404, EC 1.1.1.170). Catalysed by sterol-4alpha-carboxylate 3-dehydrogenase (decarboxylating): ERG26.
Step 12: Zymosterone <=> Zymosterol. Zymosterone + NADPH + H+ <=> Zymosterol + NADP+ (R12405, EC 1.1.1.270). Catalysed by 3-keto steroid reductase: ERG27.
Step 13: Zymosterol <=> Fecosterol. S-Adenosyl-L-methionine + Zymosterol <=> S-Adenosyl-L-homocysteine + Fecosterol (R04427, EC 2.1.1.41). Catalysed by sterol 24-C-methyltransferase: ERG6 (YML008C).
Step 14: Fecosterol <=> Episterol (R07497). Catalysed by C-8 sterol isomerase: ERG2 (YMR202W).
Step 15: Episterol <=> 5-Dehydroepisterol. Episterol + 2 Ferrocytochrome b5 + Oxygen + 2 H+ <=> 5-Dehydroepisterol + 2 Ferricytochrome b5 + 2 H2O (R07491, EC 1.14.19.20). Catalysed by Delta7-sterol 5-desaturase: ERG3 (YLR056W).
Step 16: 5-Dehydroepisterol <=> Ergosta-5,7,22,24(28)-tetraen-3beta-ol. 5-Dehydroepisterol + NADPH + H+ + Oxygen <=> Ergosta-5,7,22,24(28)-tetraen-3beta-ol + NADP+ + 2 H2O (R07506, EC 1.14.19.41). Catalysed by sterol 22-desaturase: ERG5 (YMR015C).
Step 17: Ergosta-5,7,22,24(28)-tetraen-3beta-ol <=> Ergosterol. Ergosterol + NADP+ <=> Ergosta-5,7,22,24(28)-tetraen-3beta-ol + NADPH + H+ (R05641, EC 1.3.1.71). Catalysed by Delta24(24(1))-sterol reductase: ERG4 (YGL012W).
Step 18: Ergosterol <=> Vitamin D2. Ergosterol + hn <=> Vitamin D2 (R03677). Non-enzymatic.

N-glycan precursor biosynthesis (module M00055, complete in this genome)
Step 1: Dolichyl phosphate <=> N-Acetyl-D-glucosaminyldiphosphodolichol. UDP-N-acetyl-alpha-D-glucosamine + Dolichyl phosphate <=> UMP + N-Acetyl-D-glucosaminyldiphosphodolichol (R05969, EC 2.7.8.15). Catalysed by UDP-N-acetylglucosamine--dolichyl-phosphate N-acetylglucosaminephosphotransferase: ALG7 (YBR243C).
Step 2: N-Acetyl-D-glucosaminyldiphosphodolichol <=> N,N'-Chitobiosyldiphosphodolichol. UDP-N-acetyl-D-glucosamine + N-Acetyl-D-glucosaminyldiphosphodolichol <=> UDP + N,N'-Chitobiosyldiphosphodolichol (R05970, EC 2.4.1.141). Catalysed by beta-1,4-N-acetylglucosaminyltransferase: ALG13 (YGL047W); beta-1,4-N-acetylglucosaminyltransferase: ALG14 (YBR070C).
Step 3: N,N'-Chitobiosyldiphosphodolichol <=> (GlcNAc)2 (Man)1 (PP-Dol)1. GDP-D-mannose + N,N'-Chitobiosyldiphosphodolichol <=> GDP + G00003 (R05972, EC 2.4.1.142). Catalysed by beta-1,4-mannosyltransferase: ALG1 (YBR110W).
Step 4: (GlcNAc)2 (Man)1 (PP-Dol)1 <=> (GlcNAc)2 (Man)2 (PP-Dol)1. GDP-D-mannose + G00003 <=> GDP + G00004 (R05973, EC 2.4.1.132). Catalysed by alpha-1,3/alpha-1,6-mannosyltransferase: ALG2 (YGL065C).
Step 5: (GlcNAc)2 (Man)2 (PP-Dol)1 <=> (GlcNAc)2 (Man)3 (PP-Dol)1. GDP-D-mannose + G00004 <=> GDP + G00005 (R06238, EC 2.4.1.257). Catalysed by alpha-1,3/alpha-1,6-mannosyltransferase: ALG2.
Step 6: (GlcNAc)2 (Man)3 (PP-Dol)1 <=> (GlcNAc)2 (Man)4 (PP-Dol)1. G00005 + GDP-D-mannose <=> G10526 + GDP (R06127, EC 2.4.1.131). Catalysed by alpha-1,2-mannosyltransferase: ALG11 (YNL048W).
Step 7: (GlcNAc)2 (Man)4 (PP-Dol)1 <=> (GlcNAc)2 (Man)5 (PP-Dol)1. G10526 + GDP-D-mannose <=> G00006 + GDP (R06128, EC 2.4.1.131). Catalysed by alpha-1,2-mannosyltransferase: ALG11.
Step 8: (GlcNAc)2 (Man)5 (PP-Dol)1 <=> (GlcNAc)2 (Man)6 (PP-Dol)1. Dolichyl phosphate D-mannose + G00006 <=> Dolichyl phosphate + G10595 (R06258, EC 2.4.1.258). Catalysed by alpha-1,3-mannosyltransferase: ALG3 (YBL082C).
Step 9: (GlcNAc)2 (Man)6 (PP-Dol)1 <=> (GlcNAc)2 (Man)7 (PP-Dol)1. Dolichyl phosphate D-mannose + G10595 <=> Dolichyl phosphate + G10596 (R06259, EC 2.4.1.259). Catalysed by alpha-1,2-mannosyltransferase: ALG9 (YNL219C).
Step 10: (GlcNAc)2 (Man)7 (PP-Dol)1 <=> (GlcNAc)2 (Man)8 (PP-Dol)1. Dolichyl phosphate D-mannose + G10596 <=> Dolichyl phosphate + G10597 (R06260, EC 2.4.1.260). Catalysed by alpha-1,6-mannosyltransferase: ALG12 (YNR030W).
Step 11: (GlcNAc)2 (Man)8 (PP-Dol)1 <=> (GlcNAc)2 (Man)9 (PP-Dol)1. Dolichyl phosphate D-mannose + G10597 <=> Dolichyl phosphate + G00007 (R06261, EC 2.4.1.261). Catalysed by alpha-1,2-mannosyltransferase: ALG9.
Step 12: From the substrate of step 1: Dolichyl phosphate <=> Dolichyl beta-D-glucosyl phosphate. UDP-glucose + Dolichyl phosphate <=> UDP + Dolichyl beta-D-glucosyl phosphate (R01005, EC 2.4.1.117). Catalysed by dolichyl-phosphate beta-glucosyltransferase: ALG5 (YPL227C).
Step 13: Dolichyl beta-D-glucosyl phosphate + (GlcNAc)2 (Man)9 (PP-Dol)1 <=> (Glc)1 (GlcNAc)2 (Man)9 (PP-Dol)1. Dolichyl D-glucosyl phosphate + G00007 <=> Dolichyl phosphate + G10598 (R06262, EC 2.4.1.267). Catalysed by alpha-1,3-glucosyltransferase: ALG6 (YOR002W).
Step 14: (Glc)1 (GlcNAc)2 (Man)9 (PP-Dol)1 <=> (Glc)2 (GlcNAc)2 (Man)9 (PP-Dol)1. Dolichyl D-glucosyl phosphate + G10598 <=> Dolichyl phosphate + G10599 (R06263, EC 2.4.1.265). Catalysed by alpha-1,3-glucosyltransferase: ALG8 (YOR067C).
Step 15: (Glc)2 (GlcNAc)2 (Man)9 (PP-Dol)1 <=> (Glc)3 (GlcNAc)2 (Man)9 (PP-Dol)1. Dolichyl D-glucosyl phosphate + G10599 <=> Dolichyl phosphate + G00008 (R06264, EC 2.4.1.256). Catalysed by alpha-1,2-glucosyltransferase: DIE2 (YGR227W).

Citrate cycle (TCA cycle, Krebs cycle) (module M00009, complete in this genome)
Step 1: Acetyl-CoA + Oxaloacetate <=> Citrate. Citrate + CoA <=> Acetyl-CoA + H2O + Oxaloacetate (R00351, EC 2.3.3.1). Catalysed by citrate synthase: CIT2 (YCR005C), CIT1 (YNR001C), CIT3 (YPR001W).
Step 2: Citrate <=> Isocitrate. Citrate <=> cis-Aconitate + H2O (R01325, EC 4.2.1.3). Catalysed by aconitate hydratase: ACO1 (YLR304C). Then: Isocitrate <=> cis-Aconitate + H2O (R01900, EC 4.2.1.3). Catalysed by aconitate hydratase: ACO1. Alternatively: Citrate <=> Isocitrate (R01324, EC 4.2.1.3). Catalysed by aconitate hydratase: ACO1.
Step 3: Isocitrate <=> 2-Oxoglutarate. Isocitrate + NADP+ <=> Oxalosuccinate + NADPH + H+ (R01899, EC 1.1.1.42). Catalysed by isocitrate dehydrogenase: IDP1 (YDL066W), IDP2 (YLR174W), IDP3 (YNL009W). Then: Oxalosuccinate <=> 2-Oxoglutarate + CO2 (R00268, EC 1.1.1.42). Catalysed by isocitrate dehydrogenase: IDP1, IDP2, IDP3. Alternatively: Isocitrate + NADP+ <=> 2-Oxoglutarate + CO2 + NADPH + H+ (R00267, EC 1.1.1.42). Catalysed by isocitrate dehydrogenase: IDP1, IDP2, IDP3. Alternatively: Isocitrate + NAD+ <=> 2-Oxoglutarate + CO2 + NADH + H+ (R00709, EC 1.1.1.41). Catalysed by isocitrate dehydrogenase (NAD+): IDH1 (YNL037C), IDH2 (YOR136W).
Step 4: 2-Oxoglutarate + Enzyme N6-(lipoyl)lysine => [Dihydrolipoyllysine-residue succinyltransferase] S-succinyldihydrolipoyllysine. 2-Oxoglutarate + Thiamin diphosphate <=> 3-Carboxy-1-hydroxypropyl-ThPP + CO2 (R00621, EC 1.2.4.2). Catalysed by 2-oxoglutarate dehydrogenase E1 component: KGD1 (YIL125W). Then: 3-Carboxy-1-hydroxypropyl-ThPP + Enzyme N6-(lipoyl)lysine <=> [Dihydrolipoyllysine-residue succinyltransferase] S-succinyldihydrolipoyllysine + Thiamin diphosphate (R03316, EC 1.2.4.2). Catalysed by 2-oxoglutarate dehydrogenase E1 component: KGD1. Alternatively: 2-Oxoglutarate + Enzyme N6-(lipoyl)lysine <=> [Dihydrolipoyllysine-residue succinyltransferase] S-succinyldihydrolipoyllysine + CO2 (R01700, EC 1.2.4.2). Catalysed by 2-oxoglutarate dehydrogenase E1 component: KGD1.
Step 5: [Dihydrolipoyllysine-residue succinyltransferase] S-succinyldihydrolipoyllysine => Succinyl-CoA + Enzyme N6-(dihydrolipoyl)lysine. Succinyl-CoA + Enzyme N6-(dihydrolipoyl)lysine <=> CoA + [Dihydrolipoyllysine-residue succinyltransferase] S-succinyldihydrolipoyllysine (R02570, EC 2.3.1.61). Catalysed by 2-oxoglutarate dehydrogenase E2 component (dihydrolipoamide succinyltransferase): KGD2 (YDR148C).
Step 6: Enzyme N6-(dihydrolipoyl)lysine <=> Enzyme N6-(lipoyl)lysine. Enzyme N6-(dihydrolipoyl)lysine + NAD+ <=> Enzyme N6-(lipoyl)lysine + NADH + H+ (R07618, EC 1.8.1.4). Catalysed by dihydrolipoyl dehydrogenase: LPD1 (YFL018C).
Step 7: Succinyl-CoA <=> Succinate. GTP + Succinate + CoA <=> GDP + Orthophosphate + Succinyl-CoA (R00432, EC 6.2.1.4). Catalysed by succinyl-CoA synthetase alpha subunit: LSC1 (YOR142W); succinyl-CoA synthetase beta subunit: LSC2 (YGR244C). Alternatively: ITP + Succinate + CoA <=> IDP + Orthophosphate + Succinyl-CoA (R00727, EC 6.2.1.4). Catalysed by succinyl-CoA synthetase alpha subunit: LSC1; succinyl-CoA synthetase beta subunit: LSC2.
Step 8: Succinate <=> Fumarate. Quinone + Succinate <=> Hydroquinone + Fumarate (R02164, EC 1.3.5.1). Catalysed by succinate dehydrogenase (ubiquinone) flavoprotein subunit: SDH9 (YJL045W), SDH1 (YKL148C); succinate dehydrogenase (ubiquinone) iron-sulfur subunit: SDH2 (YLL041C); succinate dehydrogenase (ubiquinone) cytochrome b560 subunit: SDH3 (YKL141W), SHH3 (YMR118C); succinate dehydrogenase (ubiquinone) membrane anchor subunit: SDH4 (YDR178W), SHH4 (YLR164W).
Step 9: Fumarate <=> (S)-Malate. (S)-Malate <=> Fumarate + H2O (R01082, EC 4.2.1.2). Catalysed by fumarate hydratase, class II: FUM1 (YPL262W).
Step 10: (S)-Malate <=> Oxaloacetate. (S)-Malate + NAD+ <=> Oxaloacetate + NADH + H+ (R00342, EC 1.1.1.37). Catalysed by malate dehydrogenase: MDH3 (YDL078C), MDH1 (YKL085W), MDH2 (YOL126C).

Pentose phosphate pathway (Pentose phosphate cycle) (module M00004, complete in this genome)
Step 1: beta-D-Glucose 6-phosphate <=> D-Glucono-1,5-lactone 6-phosphate. beta-D-Glucose 6-phosphate + NADP+ <=> D-Glucono-1,5-lactone 6-phosphate + NADPH + H+ (R02736, EC 1.1.1.363, 1.1.1.49). Catalysed by glucose-6-phosphate 1-dehydrogenase: ZWF1 (YNL241C). Alternatively: beta-D-Glucose 6-phosphate + NAD+ <=> D-Glucono-1,5-lactone 6-phosphate + NADH + H+ (R10907, EC 1.1.1.363). Catalysed by glucose-6-phosphate 1-dehydrogenase: ZWF1.
Step 2: D-Glucono-1,5-lactone 6-phosphate <=> 6-Phospho-D-gluconate. D-Glucono-1,5-lactone 6-phosphate + H2O <=> 6-Phospho-D-gluconate (R02035, EC 3.1.1.31). Catalysed by 6-phosphogluconolactonase: SOL2 (YCR073W-A), SOL4 (YGR248W), SOL3 (YHR163W), SOL1 (YNR034W).
Step 3: 6-Phospho-D-gluconate <=> D-Ribulose 5-phosphate. 6-Phospho-D-gluconate + NADP+ <=> D-Ribulose 5-phosphate + CO2 + NADPH + H+ (R01528, EC 1.1.1.44). Catalysed by 6-phosphogluconate dehydrogenase: GND2 (YGR256W), GND1 (YHR183W). Alternatively: 6-Phospho-D-gluconate + NAD+ <=> D-Ribulose 5-phosphate + CO2 + NADH + H+ (R10221, EC 1.1.1.343). Catalysed by 6-phosphogluconate dehydrogenase: GND2, GND1.
Step 4: D-Ribulose 5-phosphate <=> D-Xylulose 5-phosphate (R01529, EC 5.1.3.1). Catalysed by ribulose-phosphate 3-epimerase: RPE1 (YJL121C).
Step 5: From the product of step 3: D-Ribulose 5-phosphate <=> D-Ribose 5-phosphate. D-Ribose 5-phosphate <=> D-Ribulose 5-phosphate (R01056, EC 5.3.1.6). Catalysed by ribose 5-phosphate isomerase A: RKI1 (YOR095C).
Step 6: D-Ribose 5-phosphate + D-Xylulose 5-phosphate <=> Sedoheptulose 7-phosphate + D-Glyceraldehyde 3-phosphate. Sedoheptulose 7-phosphate + D-Glyceraldehyde 3-phosphate <=> D-Ribose 5-phosphate + D-Xylulose 5-phosphate (R01641, EC 2.2.1.1). Catalysed by transketolase: TKL2 (YBR117C), TKL1 (YPR074C).
Step 7: Sedoheptulose 7-phosphate + D-Glyceraldehyde 3-phosphate <=> D-Erythrose 4-phosphate + D-Fructose 6-phosphate (R08575, EC 2.2.1.2). Catalysed by transaldolase: NQM1 (YGR043C), TAL1 (YLR354C).
Step 8: D-Erythrose 4-phosphate + D-Xylulose 5-phosphate <=> D-Fructose 6-phosphate + D-Glyceraldehyde 3-phosphate. D-Fructose 6-phosphate + D-Glyceraldehyde 3-phosphate <=> D-Erythrose 4-phosphate + D-Xylulose 5-phosphate (R01067, EC 2.2.1.1). Catalysed by transketolase: TKL2, TKL1.
Step 9: D-Fructose 6-phosphate <=> alpha-D-Glucose 6-phosphate. alpha-D-Glucose 6-phosphate <=> D-Fructose 6-phosphate (R13199, EC 5.3.1.9). Catalysed by glucose-6-phosphate isomerase: PGI1 (YBR196C).
Step 10: alpha-D-Glucose 6-phosphate <=> beta-D-Glucose 6-phosphate (R02739, EC 5.1.3.15, 5.3.1.9). Catalysed by glucose-6-phosphate 1-epimerase: YMR099C; glucose-6-phosphate isomerase: PGI1.

Valine/isoleucine biosynthesis, pyruvate => valine / 2-oxobutanoate => isoleucine (module M00019, complete in this genome)
Step 1: Pyruvate <=> (S)-2-Acetolactate. (S)-2-Acetolactate + CO2 <=> 2 Pyruvate (R00226, EC 2.2.1.6). Catalysed by acetolactate synthase I/II/III large subunit: ILV2 (YMR108W); acetolactate synthase I/III small subunit: ILV6 (YCL009C).
Step 2: (S)-2-Acetolactate <=> 3-Hydroxy-3-methyl-2-oxobutanoic acid (R05071, EC 1.1.1.86). Catalysed by ketol-acid reductoisomerase: ILV5 (YLR355C).
Step 3: 3-Hydroxy-3-methyl-2-oxobutanoic acid => (R)-2,3-Dihydroxy-3-methylbutanoate. (R)-2,3-Dihydroxy-3-methylbutanoate + NADP+ <=> 3-Hydroxy-3-methyl-2-oxobutanoic acid + NADPH + H+ (R04440, EC 1.1.1.86). Catalysed by ketol-acid reductoisomerase: ILV5.
- Alternative to steps 2-3: (S)-2-Acetolactate => (R)-2,3-Dihydroxy-3-methylbutanoate. (R)-2,3-Dihydroxy-3-methylbutanoate + NADP+ <=> (S)-2-Acetolactate + NADPH + H+ (R04439, EC 1.1.1.86). Catalysed by ketol-acid reductoisomerase: ILV5.
Step 4: (R)-2,3-Dihydroxy-3-methylbutanoate <=> 3-Methyl-2-oxobutanoic acid. (R)-2,3-Dihydroxy-3-methylbutanoate <=> 3-Methyl-2-oxobutanoic acid + H2O (R04441, EC 4.2.1.9). Catalysed by dihydroxy-acid dehydratase: ILV3 (YJR016C).
Step 5: 3-Methyl-2-oxobutanoic acid <=> L-Valine. L-Valine + 2-Oxoglutarate <=> 3-Methyl-2-oxobutanoic acid + L-Glutamate (R01214, EC 2.6.1.42). Catalysed by branched-chain amino acid aminotransferase: BAT1 (YHR208W), BAT2 (YJR148W).
Step 6: New starting compound: 2-Oxobutanoate <=> (S)-2-Aceto-2-hydroxybutanoate. Pyruvate + 2-Oxobutanoate <=> (S)-2-Aceto-2-hydroxybutanoate + CO2 (R08648, EC 2.2.1.6). Catalysed by acetolactate synthase I/II/III large subunit: ILV2; acetolactate synthase I/III small subunit: ILV6.
Step 7: (S)-2-Aceto-2-hydroxybutanoate <=> (R)-3-Hydroxy-3-methyl-2-oxopentanoate (R05069, EC 1.1.1.86). Catalysed by ketol-acid reductoisomerase: ILV5.
Step 8: (R)-3-Hydroxy-3-methyl-2-oxopentanoate => (R)-2,3-Dihydroxy-3-methylpentanoate. (R)-2,3-Dihydroxy-3-methylpentanoate + NADP+ <=> (R)-3-Hydroxy-3-methyl-2-oxopentanoate + NADPH + H+ (R05068, EC 1.1.1.86). Catalysed by ketol-acid reductoisomerase: ILV5.
Step 9: (R)-2,3-Dihydroxy-3-methylpentanoate <=> (S)-3-Methyl-2-oxopentanoic acid. (R)-2,3-Dihydroxy-3-methylpentanoate <=> (S)-3-Methyl-2-oxopentanoic acid + H2O (R05070, EC 4.2.1.9). Catalysed by dihydroxy-acid dehydratase: ILV3.
Step 10: (S)-3-Methyl-2-oxopentanoic acid <=> L-Isoleucine. L-Isoleucine + 2-Oxoglutarate <=> (S)-3-Methyl-2-oxopentanoic acid + L-Glutamate (R02199, EC 2.6.1.42). Catalysed by branched-chain amino acid aminotransferase: BAT1, BAT2.

Histidine biosynthesis, PRPP => histidine (module M00026, complete in this genome)
Step 1: 5-Phospho-alpha-D-ribose 1-diphosphate <=> 1-(5-Phospho-D-ribosyl)-ATP. 1-(5-Phospho-D-ribosyl)-ATP + Diphosphate <=> ATP + 5-Phospho-alpha-D-ribose 1-diphosphate (R01071, EC 2.4.2.17). Catalysed by ATP phosphoribosyltransferase: HIS1 (YER055C).
Step 2: 1-(5-Phospho-D-ribosyl)-ATP <=> Phosphoribosyl-AMP. 1-(5-Phospho-D-ribosyl)-ATP + H2O <=> Phosphoribosyl-AMP + Diphosphate (R04035, EC 3.6.1.31). Catalysed by phosphoribosyl-ATP pyrophosphohydrolase / phosphoribosyl-AMP cyclohydrolase / histidinol dehydrogenase: HIS4 (YCL030C).
Step 3: Phosphoribosyl-AMP <=> 5-(5-Phospho-D-ribosylaminoformimino)-1-(5-phosphoribosyl)-imidazole-4-carboxamide. Phosphoribosyl-AMP + H2O <=> 5-(5-Phospho-D-ribosylaminoformimino)-1-(5-phosphoribosyl)-imidazole-4-carboxamide (R04037, EC 3.5.4.19). Catalysed by phosphoribosyl-ATP pyrophosphohydrolase / phosphoribosyl-AMP cyclohydrolase / histidinol dehydrogenase: HIS4.
Step 4: 5-(5-Phospho-D-ribosylaminoformimino)-1-(5-phosphoribosyl)-imidazole-4-carboxamide <=> N-(5'-Phospho-D-1'-ribulosylformimino)-5-amino-1-(5''-phospho-D-ribosyl)-4-imidazolecarboxamide (R04640, EC 5.3.1.16). Catalysed by phosphoribosylformimino-5-aminoimidazole carboxamide ribotide isomerase: HIS6 (YIL020C).
Step 5: N-(5'-Phospho-D-1'-ribulosylformimino)-5-amino-1-(5''-phospho-D-ribosyl)-4-imidazolecarboxamide <=> D-erythro-1-(Imidazol-4-yl)glycerol 3-phosphate. N-(5'-Phospho-D-1'-ribulosylformimino)-5-amino-1-(5''-phospho-D-ribosyl)-4-imidazolecarboxamide + L-Glutamine <=> D-erythro-1-(Imidazol-4-yl)glycerol 3-phosphate + 1-(5'-Phosphoribosyl)-5-amino-4-imidazolecarboxamide + L-Glutamate (R04558, EC 4.3.2.10). Catalysed by imidazole glycerol-phosphate synthase: HIS7 (YBR248C).
Step 6: D-erythro-1-(Imidazol-4-yl)glycerol 3-phosphate <=> 3-(Imidazol-4-yl)-2-oxopropyl phosphate. D-erythro-1-(Imidazol-4-yl)glycerol 3-phosphate <=> 3-(Imidazol-4-yl)-2-oxopropyl phosphate + H2O (R03457, EC 4.2.1.19). Catalysed by imidazoleglycerol-phosphate dehydratase: HIS3 (YOR202W).
